One subsystem of 07_14_2015_model (marichards/methanococcus), a genome-scale metabolic model of an organism or community that the file does not name: 30 reactions and 5 genes.

reaction | equation | compartment | EC | gene rule | PMID
isohexadecanoyl-phosphatidate cytidylyltransferase | 1_2-diisohexadecanoyl-sn-glycerol_3-phosphate + CTP <-> CDP-1_2-diisohexadecanoylglycerol + PPi | cytosol | 2.7.7.41 | mmp1698 | -
isohexadecanoyl-CDPdiacylglycerol-serine O-phosphatidyltransferase | L-Serine + CDP-1_2-diisohexadecanoylglycerol -> H + CMP + Diisohexadecanoylphosphatidylserine | cytosol | 2.7.8.8 | mmp1171 | -
CDP-diacylglycerol synthetase (n-C18:0) | CTP + 1_2-dioctadecanoyl-sn-glycerol_3-phosphate <-> PPi + CDP-1_2-dioctadecanoylglycerol | cytosol | 2.7.7.41 | mmp1698 | -
Phosphatidylserine syntase (n-C18:0) | L-Serine + CDP-1_2-dioctadecanoylglycerol -> H + CMP + phosphatidylserine_dioctadecanoyl | cytosol | 2.7.8.8 | mmp1171 | -
anteisoheptadecanoyl-phosphatidate cytidylyltransferase | CTP + 1_2-dianteisoheptadecanoyl-sn-glycerol_3-phosphate <-> PPi + CDP-1_2-dianteisoheptadecanoylglycerol | cytosol | 2.7.7.41 | mmp1698 | -
anteisoheptadecanoyl-CDPdiacylglycerol-serine O-phosphatidyltransferase | L-Serine + CDP-1_2-dianteisoheptadecanoylglycerol -> H + CMP + Dianteisoheptadecanoylphosphatidylserine | cytosol | 2.7.8.8 | mmp1171 | -
CDP-diacylglycerol synthetase (n-C14:1) | CTP + 1_2-ditetradec-7-enoyl-sn-glycerol_3-phosphate <-> PPi + CDP-1_2-ditetradec-7-enoylglycerol | cytosol | 2.7.7.41 | mmp1698 | -
Phosphatidylserine syntase (n-C14:1) | L-Serine + CDP-1_2-ditetradec-7-enoylglycerol -> H + CMP + phosphatidylserine_ditetradec-7-enoyl | cytosol | 2.7.8.8 | mmp1171 | -
CDP-diacylglycerol synthetase (n-C16:0) | CTP + 1_2-dihexadecanoyl-sn-glycerol_3-phosphate <-> PPi + CDP-1_2-dihexadecanoylglycerol | cytosol | 2.7.7.41 | mmp1698 | -
Phosphatidylserine syntase (n-C16:0) | L-Serine + CDP-1_2-dihexadecanoylglycerol -> H + CMP + phosphatidylserine_dihexadecanoyl | cytosol | 2.7.8.8 | mmp1171 | -
CDP-diacylglycerol synthetase (n-C18:1) | CTP + 1_2-dioctadec-11-enoyl-sn-glycerol_3-phosphate <-> PPi + CDP-1_2-dioctadec-11-enoylglycerol | cytosol | 2.7.7.41 | mmp1698 | -
Phosphatidylserine syntase (n-C18:1) | L-Serine + CDP-1_2-dioctadec-11-enoylglycerol -> H + CMP + phosphatidylserine_dioctadec-11-enoyl | cytosol | 2.7.8.8 | mmp1171 | -
Glycerol:NAD+ oxidoreductase | NAD + Glycerol <-> H + NADH + D-Glyceraldehyde | cytosol | 1.1.1.1, 1.1.1.2, 1.1.1.21, 1.1.1.72 | mmp0802 | -
isotetradecanoyl-phosphatidate cytidylyltransferase | CTP + 1_2-diisotetradecanoyl-sn-glycerol_3-phosphate <-> PPi + CDP-1_2-diisotetradecanoylglycerol | cytosol | 2.7.7.41 | mmp1698 | -
isotetradecanoyl-CDPdiacylglycerol-serine O-phosphatidyltransferase | L-Serine + CDP-1_2-diisotetradecanoylglycerol -> H + CMP + Diisotetradecanoylphosphatidylserine | cytosol | 2.7.8.8 | mmp1171 | -
CDP-diacylglycerol synthetase (n-C14:0) | CTP + 1_2-ditetradecanoyl-sn-glycerol_3-phosphate <-> PPi + CDP-1_2-ditetradecanoylglycerol | cytosol | 2.7.7.41 | mmp1698 | -
Phosphatidylserine syntase (n-C14:0) | L-Serine + CDP-1_2-ditetradecanoylglycerol -> H + CMP + phosphatidylserine_ditetradecanoyl | cytosol | 2.7.8.8 | mmp1171 | -
isopentadecanoyl-phosphatidate cytidylyltransferase | CTP + 1_2-diisopentadecanoyl-sn-glycerol_3-phosphate <-> PPi + CDP-1_2-diisopentadecanoylglycerol | cytosol | 2.7.7.41 | mmp1698 | -
isopentadecanoyl-CDPdiacylglycerol-serine O-phosphatidyltransferase | L-Serine + CDP-1_2-diisopentadecanoylglycerol -> H + CMP + Diisopentadecanoylphosphatidylserine | cytosol | 2.7.8.8 | mmp1171 | -
Ethanol:NAD+ oxidoreductase | NAD + Ethanol <-> H + NADH + Acetaldehyde | cytosol | 1.1.1.1, 1.1.1.71 | mmp0802 | -
CDP-diacylglycerol synthetase (n-C12:0) | CTP + 1_2-didodecanoyl-sn-glycerol_3-phosphate <-> PPi + CDP-1_2-didodecanoylglycerol | cytosol | 2.7.7.41 | mmp1698 | -
Phosphatidylserine syntase (n-C12:0) | L-Serine + CDP-1_2-didodecanoylglycerol -> H + CMP + phosphatidylserine_didodecanoyl | cytosol | 2.7.8.8 | mmp1171 | -
anteisopentadecanoyl-phosphatidate cytidylyltransferase | CTP + 1_2-dianteisopentadecanoyl-sn-glycerol_3-phosphate <-> CDP-1_2-dianteisopentadecanoylglycerol + PPi | cytosol | 2.7.7.41 | mmp1698 | -
anteisopentadecanoyl-CDPdiacylglycerol-serine O-phosphatidyltransferase | L-Serine + CDP-1_2-dianteisopentadecanoylglycerol -> H + Dianteisopentadecanoylphosphatidylserine + CMP | cytosol | 2.7.8.8 | mmp1171 | -
CDP-diacylglycerol synthetase (n-C16:1) | CTP + 1_2-dihexadec-9-enoyl-sn-glycerol_3-phosphate <-> PPi + CDP-1_2-dihexadec-9-enoylglycerol | cytosol | 2.7.7.41 | mmp1698 | -
Phosphatidylserine syntase (n-C16:1) | L-Serine + CDP-1_2-dihexadec-9-enoylglycerol -> H + CMP + phosphatidylserine_dihexadec-9-enoyl | cytosol | 2.7.8.8 | mmp1171 | -
D-Glyceraldehyde-3-phosphate ketol-isomerase | Glyceraldehyde3-phosphate <-> Glycerone-phosphate | cytosol | 5.3.1.1 | mmp0687 | -
isoheptadecanoyl-phosphatidate cytidylyltransferase | CTP + 1_2-diisoheptadecanoyl-sn-glycerol_3-phosphate <-> PPi + CDP-1_2-diisoheptadecanoylglycerol | cytosol | 2.7.7.41 | mmp1698 | -
isoheptadecanoyl-CDPdiacylglycerol-serine O-phosphatidyltransferase | L-Serine + CDP-1_2-diisoheptadecanoylglycerol -> H + CMP + Diisoheptadecanoylphosphatidylserine | cytosol | 2.7.8.8 | mmp1171 | -
aldehyde dehydrogenase (aminoacetaldehyde, NAD) | H2O + NAD + Aminoacetaldehyde -> 2 H + NADH + Glycine | cytosol | - | mmp1487 | -

Subsystem: Glycerolipid and Glycerophospholipid Metabolism (Bacteria)